A KEGG organism pathway
Organism: Rhizobium sp. Pop5 (Prokaryotes > Bacteria > Alphaproteobacteria > Rhizobium)
Projected from a reference pathway through KEGG orthologs, so not all of it need apply to this organism.
Only part of this genome's gene assignments is listed here.

Reaction sequence 1 (genes listed for only part of it):
1) Pyruvate => (S)-2-Acetolactate. (S)-2-Acetolactate + CO2 <=> 2 Pyruvate (R00226, EC 2.2.1.6). Catalysed by acetolactate synthase I/III small subunit: ilvN (NE852_14520).
2) (S)-2-Acetolactate <=> 3-Hydroxy-3-methyl-2-oxobutanoic acid (R05071, EC 1.1.1.86). Catalysed by ketol-acid reductoisomerase: ilvC (NE852_14305).
3) 3-Hydroxy-3-methyl-2-oxobutanoic acid => (R)-2,3-Dihydroxy-3-methylbutanoate. (R)-2,3-Dihydroxy-3-methylbutanoate + NADP+ <=> 3-Hydroxy-3-methyl-2-oxobutanoic acid + NADPH + H+ (R04440, EC 1.1.1.86). Catalysed by ketol-acid reductoisomerase: ilvC.
Alternative to steps 2-3: (S)-2-Acetolactate => (R)-2,3-Dihydroxy-3-methylbutanoate. (R)-2,3-Dihydroxy-3-methylbutanoate + NADP+ <=> (S)-2-Acetolactate + NADPH + H+ (R04439, EC 1.1.1.86). Catalysed by ketol-acid reductoisomerase: ilvC.
4) (R)-2,3-Dihydroxy-3-methylbutanoate => 3-Methyl-2-oxobutanoic acid. (R)-2,3-Dihydroxy-3-methylbutanoate <=> 3-Methyl-2-oxobutanoic acid + H2O (R04441, EC 4.2.1.9). Catalysed by dihydroxy-acid dehydratase: ilvD (NE852_08575).
5) 3-Methyl-2-oxobutanoic acid <=> L-Valine. Reaction R01214.
6) New starting compound: 2-Oxobutanoate => (S)-2-Aceto-2-hydroxybutanoate. Pyruvate + 2-Oxobutanoate <=> (S)-2-Aceto-2-hydroxybutanoate + CO2 (R08648, EC 2.2.1.6). Catalysed by acetolactate synthase I/III small subunit: ilvN.
7) (S)-2-Aceto-2-hydroxybutanoate <=> (R)-3-Hydroxy-3-methyl-2-oxopentanoate (R05069, EC 1.1.1.86). Catalysed by ketol-acid reductoisomerase: ilvC.
8) (R)-3-Hydroxy-3-methyl-2-oxopentanoate => (R)-2,3-Dihydroxy-3-methylpentanoate. (R)-2,3-Dihydroxy-3-methylpentanoate + NADP+ <=> (R)-3-Hydroxy-3-methyl-2-oxopentanoate + NADPH + H+ (R05068, EC 1.1.1.86). Catalysed by ketol-acid reductoisomerase: ilvC.
9) (R)-2,3-Dihydroxy-3-methylpentanoate => (S)-3-Methyl-2-oxopentanoic acid. (R)-2,3-Dihydroxy-3-methylpentanoate <=> (S)-3-Methyl-2-oxopentanoic acid + H2O (R05070, EC 4.2.1.9). Catalysed by dihydroxy-acid dehydratase: ilvD.
10) (S)-3-Methyl-2-oxopentanoic acid <=> L-Isoleucine. Reaction R02199.

Reaction sequence 2 (genes listed for only part of it):
1) L-Aspartate => 4-Phospho-L-aspartate. ATP + L-Aspartate <=> ADP + 4-Phospho-L-aspartate (R00480, EC 2.7.2.4). Catalysed by aspartate kinase: NE852_19730.
2) 4-Phospho-L-aspartate => L-Aspartate 4-semialdehyde. Reaction R02291.
3) L-Aspartate 4-semialdehyde => (2S,4S)-4-Hydroxy-2,3,4,5-tetrahydrodipicolinate. Reaction R10147.
4) (2S,4S)-4-Hydroxy-2,3,4,5-tetrahydrodipicolinate => 2,3,4,5-Tetrahydrodipicolinate. 2,3,4,5-Tetrahydrodipicolinate + NAD+ + H2O <=> (2S,4S)-4-Hydroxy-2,3,4,5-tetrahydrodipicolinate + NADH + H+ (R04198, EC 1.17.1.8). Catalysed by 4-hydroxy-tetrahydrodipicolinate reductase: dapB (NE852_13320), dapB (NE852_22605). Alternatively: 2,3,4,5-Tetrahydrodipicolinate + NADP+ + H2O <=> (2S,4S)-4-Hydroxy-2,3,4,5-tetrahydrodipicolinate + NADPH + H+ (R04199, EC 1.17.1.8). Catalysed by 4-hydroxy-tetrahydrodipicolinate reductase: dapB.
5) 2,3,4,5-Tetrahydrodipicolinate => N-Succinyl-2-L-amino-6-oxoheptanedioate. Succinyl-CoA + 2,3,4,5-Tetrahydrodipicolinate + H2O <=> CoA + N-Succinyl-2-L-amino-6-oxoheptanedioate (R04365, EC 2.3.1.117). Catalysed by 2,3,4,5-tetrahydropyridine-2,6-dicarboxylate N-succinyltransferase: dapD (NE852_02485).
6) N-Succinyl-2-L-amino-6-oxoheptanedioate => N-Succinyl-LL-2,6-diaminoheptanedioate. N-Succinyl-LL-2,6-diaminoheptanedioate + 2-Oxoglutarate <=> N-Succinyl-2-L-amino-6-oxoheptanedioate + L-Glutamate (R04475, EC 2.6.1.17). Catalysed by acetylornithine/N-succinyldiaminopimelate aminotransferase: NE852_02875.
7) N-Succinyl-LL-2,6-diaminoheptanedioate => LL-2,6-Diaminoheptanedioate. N-Succinyl-LL-2,6-diaminoheptanedioate + H2O <=> Succinate + LL-2,6-Diaminoheptanedioate (R02734, EC 3.5.1.18). Catalysed by succinyl-diaminopimelate desuccinylase: dapE (NE852_02480).
8) LL-2,6-Diaminoheptanedioate <=> meso-2,6-Diaminoheptanedioate (R02735, EC 5.1.1.7). Catalysed by diaminopimelate epimerase: dapF (NE852_20740).
9) meso-2,6-Diaminoheptanedioate => L-Lysine. Reaction R00451.

Reaction sequence 3:
1) Glycerone phosphate <=> D-Glyceraldehyde 3-phosphate. D-Glyceraldehyde 3-phosphate <=> Glycerone phosphate (R01015, EC 5.3.1.1). Catalysed by triosephosphate isomerase (TIM): tpiA (NE852_10715), tpiA (NE852_26945).
2) D-Glyceraldehyde 3-phosphate <=> 3-Phospho-D-glyceroyl phosphate. D-Glyceraldehyde 3-phosphate + Orthophosphate + NAD+ <=> 3-Phospho-D-glyceroyl phosphate + NADH + H+ (R01061, EC 1.2.1.12). Catalysed by glyceraldehyde 3-phosphate dehydrogenase (phosphorylating): gap (NE852_18340).
3) 3-Phospho-D-glyceroyl phosphate <=> 3-Phospho-D-glycerate. ATP + 3-Phospho-D-glycerate <=> ADP + 3-Phospho-D-glyceroyl phosphate (R01512, EC 2.7.2.3). Catalysed by phosphoglycerate kinase: NE852_18360.
4) 3-Phospho-D-glycerate <=> 2-Phospho-D-glycerate. 2-Phospho-D-glycerate <=> 3-Phospho-D-glycerate (R01518, EC 5.4.2.11). Catalysed by 2,3-bisphosphoglycerate-dependent phosphoglycerate mutase: NE852_11500.
5) 2-Phospho-D-glycerate <=> Phosphoenolpyruvate. 2-Phospho-D-glycerate <=> Phosphoenolpyruvate + H2O (R00658, EC 4.2.1.11). Catalysed by enolase 1/2/3: eno (NE852_09775), eno (NE852_32185).
6) Phosphoenolpyruvate => Pyruvate. ATP + Pyruvate <=> ADP + Phosphoenolpyruvate (R00200, EC 2.7.1.40). Catalysed by pyruvate kinase: pyk (NE852_18610).

Reaction sequence 4:
1) Carbamoyl phosphate + L-Ornithine => L-Citrulline. Carbamoyl phosphate + L-Ornithine <=> Orthophosphate + L-Citrulline (R01398, EC 2.1.3.3). Catalysed by ornithine carbamoyltransferase: argF (NE852_02880).
2) L-Citrulline + L-Aspartate => N-(L-Arginino)succinate. ATP + L-Citrulline + L-Aspartate <=> AMP + Diphosphate + N-(L-Arginino)succinate (R01954, EC 6.3.4.5). Catalysed by argininosuccinate synthase: NE852_20590.
3) N-(L-Arginino)succinate => L-Arginine + Fumarate. N-(L-Arginino)succinate <=> Fumarate + L-Arginine (R01086, EC 4.3.2.1). Catalysed by argininosuccinate lyase: argH (NE852_19930).

Reaction sequence 5 (genes listed for only part of it):
1) L-Glutamate => N-Acetyl-L-glutamate. Reaction R00259.
2) N-Acetyl-L-glutamate => N-Acetyl-L-glutamate 5-phosphate. ATP + N-Acetyl-L-glutamate <=> ADP + N-Acetyl-L-glutamate 5-phosphate (R02649, EC 2.7.2.8). Catalysed by acetylglutamate kinase: argB (NE852_02515).
3) N-Acetyl-L-glutamate 5-phosphate => N-Acetyl-L-glutamate 5-semialdehyde. N-Acetyl-L-glutamate 5-semialdehyde + Orthophosphate + NADP+ <=> N-Acetyl-L-glutamate 5-phosphate + NADPH + H+ (R03443, EC 1.2.1.38). Catalysed by N-acetyl-gamma-glutamyl-phosphate reductase: argC (NE852_07850).
4) N-Acetyl-L-glutamate 5-semialdehyde => N-Acetylornithine. N-Acetylornithine + 2-Oxoglutarate <=> N-Acetyl-L-glutamate 5-semialdehyde + L-Glutamate (R02283, EC 2.6.1.11). Catalysed by acetylornithine/N-succinyldiaminopimelate aminotransferase: NE852_02875.
5) N-Acetylornithine + Carbamoyl phosphate => N-Acetyl-L-citrulline. Reaction R07245.
6) N-Acetyl-L-citrulline => L-Citrulline. N-Acetyl-L-citrulline + H2O <=> Acetate + L-Citrulline (R09107, EC 3.5.1.16). Catalysed by acetylornithine deacetylase: argE (NE852_28610).
7) L-Citrulline + L-Aspartate => N-(L-Arginino)succinate. Reaction R01954 (NE852_20590), as in step 2 of reaction sequence 4.
8) N-(L-Arginino)succinate => L-Arginine + Fumarate. Reaction R01086 (argH), as in step 3 of reaction sequence 4.

Reaction sequence 6 (genes listed for only part of it):
1) Pyruvate => (R)-2-Methylmalate. Reaction R07399.
2) (R)-2-Methylmalate => 2-Methylmaleate. (R)-2-Methylmalate <=> 2-Methylmaleate + H2O (R03896, EC 4.2.1.35). Catalysed by 3-isopropylmalate/(R)-2-methylmalate dehydratase large subunit: leuC (NE852_20790); 3-isopropylmalate/(R)-2-methylmalate dehydratase small subunit: leuD (NE852_21525).
3) 2-Methylmaleate => D-erythro-3-Methylmalate. 2-Methylmaleate + H2O <=> D-erythro-3-Methylmalate (R03898, EC 4.2.1.35). Catalysed by 3-isopropylmalate/(R)-2-methylmalate dehydratase large subunit: leuC; 3-isopropylmalate/(R)-2-methylmalate dehydratase small subunit: leuD.
4) D-erythro-3-Methylmalate => 2-Oxobutanoate. 2-Oxobutanoate + CO2 + NADH + H+ <=> D-erythro-3-Methylmalate + NAD+ (R00994, EC 1.1.1.85). Catalysed by 3-isopropylmalate dehydrogenase: leuB (NE852_21535).

Further reactions:
L-Homoserine => O-Succinyl-L-homoserine. Succinyl-CoA + L-Homoserine <=> CoA + O-Succinyl-L-homoserine (R01777, EC 2.3.1.46). Catalysed by homoserine O-succinyltransferase/O-acetyltransferase: metA (NE852_21070).
L-Homocysteine => L-Methionine. 5-Methyltetrahydrofolate + L-Homocysteine <=> Tetrahydrofolate + L-Methionine (R00946, EC 2.1.1.13). Catalysed by 5-methyltetrahydrofolate--homocysteine methyltransferase: metH (NE852_15250).
2-Dehydro-3-deoxy-D-arabino-heptonate 7-phosphate => 3-Dehydroquinate. 2-Dehydro-3-deoxy-D-arabino-heptonate 7-phosphate <=> 3-Dehydroquinate + Orthophosphate (R03083, EC 4.2.3.4). Catalysed by 3-dehydroquinate synthase: aroB (NE852_20075).
3-Dehydroquinate => 3-Dehydroshikimate. 3-Dehydroquinate <=> 3-Dehydroshikimate + H2O (R03084, EC 4.2.1.10). Catalysed by 3-dehydroquinate dehydratase II: aroQ (NE852_09435), aroQ (NE852_13605).
5-O-(1-Carboxyvinyl)-3-phosphoshikimate => Chorismate. 5-O-(1-Carboxyvinyl)-3-phosphoshikimate <=> Chorismate + Orthophosphate (R01714, EC 4.2.3.5). Catalysed by chorismate synthase: aroC (NE852_05365).
L-Methionine => S-Adenosyl-L-methionine. Orthophosphate + Diphosphate + S-Adenosyl-L-methionine <=> ATP + L-Methionine + H2O (R00177, EC 2.5.1.6). Catalysed by S-adenosylmethionine synthetase: metK (NE852_02215).
Indoleglycerol phosphate => L-Tryptophan. L-Serine + Indoleglycerol phosphate <=> L-Tryptophan + D-Glyceraldehyde 3-phosphate + H2O (R02722, EC 4.2.1.20). Catalysed by tryptophan synthase alpha chain: trpA (NE852_21815).
N-Acetylornithine => L-Ornithine. N-Acetylornithine + H2O <=> Acetate + L-Ornithine (R00669, EC 3.5.1.16). Catalysed by acetylornithine deacetylase: argE.
L-Arginine => L-Ornithine + Urea. L-Arginine + H2O <=> L-Ornithine + Urea (R00551, EC 3.5.3.1). Catalysed by arginase: rocF (NE852_20225).
D-Erythrose 4-phosphate + D-Fructose 6-phosphate <=> Sedoheptulose 7-phosphate + D-Glyceraldehyde 3-phosphate. Sedoheptulose 7-phosphate + D-Glyceraldehyde 3-phosphate <=> D-Erythrose 4-phosphate + D-Fructose 6-phosphate (R08575, EC 2.2.1.2). Catalysed by transaldolase: tal (NE852_19320).
D-Ribulose 5-phosphate <=> D-Ribose 5-phosphate. D-Ribose 5-phosphate <=> D-Ribulose 5-phosphate (R01056, EC 5.3.1.6). Catalysed by ribose 5-phosphate isomerase A: rpiA (NE852_11645).
O-Phospho-L-homoserine => L-Threonine. O-Phospho-L-homoserine + H2O <=> L-Threonine + Orthophosphate (R01466, EC 4.2.3.1). Catalysed by threonine synthase: thrC (NE852_05580).
L-Glutamate => L-Glutamyl 5-phosphate. ATP + L-Glutamate <=> ADP + L-Glutamyl 5-phosphate (R00239, EC 2.7.2.11). Catalysed by glutamate 5-kinase: proB (NE852_21410).
O-Phospho-L-serine => L-Serine. O-Phospho-L-serine + H2O <=> L-Serine + Orthophosphate (R00582, EC 3.1.3.3). Catalysed by phosphoserine phosphatase: serB (NE852_14570).
Isocitrate => 2-Oxoglutarate. Isocitrate + NADP+ <=> 2-Oxoglutarate + CO2 + NADPH + H+ (R00267, EC 1.1.1.42). Catalysed by isocitrate dehydrogenase: NE852_11320.
L-Serine => O-Acetyl-L-serine. L-Serine + Acetyl-CoA <=> O-Acetyl-L-serine + CoA (R00586, EC 2.3.1.30). Catalysed by serine O-acetyltransferase: cysE (NE852_09615), cysE (NE852_19095).
5-Phospho-alpha-D-ribose 1-diphosphate => 1-(5-Phospho-D-ribosyl)-ATP. 1-(5-Phospho-D-ribosyl)-ATP + Diphosphate <=> ATP + 5-Phospho-alpha-D-ribose 1-diphosphate (R01071, EC 2.4.2.17). Catalysed by ATP phosphoribosyltransferase: hisG (NE852_04800).
Phosphoribosyl-AMP => 5-(5-Phospho-D-ribosylaminoformimino)-1-(5-phosphoribosyl)-imidazole-4-carboxamide. Phosphoribosyl-AMP + H2O <=> 5-(5-Phospho-D-ribosylaminoformimino)-1-(5-phosphoribosyl)-imidazole-4-carboxamide (R04037, EC 3.5.4.19). Catalysed by phosphoribosyl-AMP cyclohydrolase: hisI (NE852_10800).
N-(5'-Phospho-D-1'-ribulosylformimino)-5-amino-1-(5''-phospho-D-ribosyl)-4-imidazolecarboxamide => D-erythro-1-(Imidazol-4-yl)glycerol 3-phosphate. N-(5'-Phospho-D-1'-ribulosylformimino)-5-amino-1-(5''-phospho-D-ribosyl)-4-imidazolecarboxamide + L-Glutamine <=> D-erythro-1-(Imidazol-4-yl)glycerol 3-phosphate + 1-(5'-Phosphoribosyl)-5-amino-4-imidazolecarboxamide + L-Glutamate (R04558, EC 4.3.2.10). Catalysed by imidazole glycerol-phosphate synthase subunit HisF: hisF (NE852_21915); imidazole glycerol-phosphate synthase subunit HisH: hisH (NE852_21935).
L-Histidinol phosphate => L-Histidinol. L-Histidinol phosphate + H2O <=> L-Histidinol + Orthophosphate (R03013, EC 3.1.3.15). Catalysed by histidinol-phosphatase: hisN (NE852_18775).
Pyruvate => Oxaloacetate. ATP + Pyruvate + HCO3- <=> ADP + Orthophosphate + Oxaloacetate (R00344, EC 6.4.1.1). Catalysed by pyruvate carboxylase: pyc (NE852_21240).
3-Methyl-2-oxobutanoic acid => alpha-Isopropylmalate. alpha-Isopropylmalate + CoA <=> Acetyl-CoA + 3-Methyl-2-oxobutanoic acid + H2O (R01213, EC 2.3.3.13). Catalysed by 2-isopropylmalate synthase: cimA (NE852_07165), leuA (NE852_16090).
alpha-Isopropylmalate => (2R,3S)-3-Isopropylmalate. (2R,3S)-3-Isopropylmalate <=> alpha-Isopropylmalate (R10170, EC 4.2.1.33). Catalysed by 3-isopropylmalate/(R)-2-methylmalate dehydratase large subunit: leuC; 3-isopropylmalate/(R)-2-methylmalate dehydratase small subunit: leuD.
(2R,3S)-3-Isopropylmalate => 4-Methyl-2-oxopentanoate. (2R,3S)-3-Isopropylmalate + NAD+ <=> 4-Methyl-2-oxopentanoate + CO2 + NADH + H+ (R10052, EC 1.1.1.85). Catalysed by 3-isopropylmalate dehydrogenase: leuB.
L-Glutamine => L-Glutamate. 2 L-Glutamate + NADP+ <=> L-Glutamine + 2-Oxoglutarate + NADPH + H+ (R00114, EC 1.4.1.13). Catalysed by glutamate synthase (NADPH) large chain: gltB (NE852_18745); glutamate synthase (NADPH) small chain: NE852_18740.
L-Histidinol => L-Histidine. L-Histidinol + 2 NAD+ + H2O <=> L-Histidine + 2 NADH + 2 H+ (R01158, EC 1.1.1.23). Catalysed by histidinol dehydrogenase: hisD (NE852_03225).

This pathway is Biosynthesis of amino acids - Rhizobium sp. Pop5.
KEGG pathway rhip01230
Class: Pathway map

Modules complete in this genome:
Valine/isoleucine biosynthesis, pyruvate => valine / 2-oxobutanoate => isoleucine (M00019)
Cysteine biosynthesis, serine => cysteine (M00021)
Shikimate pathway, phosphoenolpyruvate + erythrose-4P => chorismate (M00022)
Tryptophan biosynthesis, chorismate => tryptophan (M00023)
Histidine biosynthesis, PRPP => histidine (M00026)
Citrate cycle, first carbon oxidation, oxaloacetate => 2-oxoglutarate (M00010)
Glycolysis, core module involving three-carbon compounds (M00002)
Pentose phosphate pathway, non-oxidative phase, fructose-6P => ribose-5P (M00007)
Lysine biosynthesis, succinyl-DAP pathway, aspartate => lysine (M00016)
Isoleucine biosynthesis, threonine => 2-oxobutanoate => isoleucine (M00570)
Leucine biosynthesis, 2-oxoisovalerate => 2-oxoisocaproate (M00432)
Arginine biosynthesis, ornithine => arginine (M00844)
